Pathway: Folate transport and metabolism - Diaphorobacter sp. JS3050
KEGG pathway dij04981
Organism: Diaphorobacter sp. JS3050 (Prokaryotes > Bacteria > Betaproteobacteria > Diaphorobacter)
The steps and any description are KEGG's general ones. This genome's genes are matched to them by orthology.
Only part of this genome's gene assignments is listed here.
Class: Organismal Systems > Digestive system

[Genes]
metH (HND92_00865): methionine synthase [K00548; EC 2.1.1.13]
HND92_11645: serine hydroxymethyltransferase [K00600; EC 2.1.2.1]
